blankName (saracardoso/Metabolic_Models): Fatty acid oxidation (part 2 of 3)
Organism: Homo sapiens
455 reactions and 65 genes.

reaction | equation | compartment | EC | gene rule | PMID
Transport of (S)-3-Hydroxytetradecanoyl Coenzyme A from Mitochondria into the Cytosol | (S)-3-hydroxytetradecanoyl-CoA [mitochondria] ⇌ (S)-3-hydroxytetradecanoyl-CoA [cytosol] | several | - | DBI | 20511713, 11859412, 16908521, 8001684
Fatty Acid Beta Oxidation (C16->C16Oh), Mitochondrial | FAD + H2O + palmitoyl-CoA → FADH2 + 3-Hydroxyhexadecanoyl Coenzyme A | mitochondria | - | ACADVL and HADHA | 9510849, 10657369
Transport of 3-Hydroxyhexadecanoylcoa from Mitochondria into the Cytosol | 3-Hydroxyhexadecanoyl Coenzyme A [mitochondria] ⇌ 3-Hydroxyhexadecanoyl Coenzyme A [cytosol] | several | - | DBI | 20511713, 11859412, 16908521, 8001684
Fatty Acid Beta Oxidation (C18->C18Oh), Mitochondrial | FAD + H2O + stearoyl-CoA → FADH2 + (S)-3-Hydroxyoctadecanoyl Coenzyme A | mitochondria | - | ACADVL and HADHA | 11751554
Transport of (S)-3-Hydroxyoctadecanoyl Coenzyme A from Mitochondria into the Cytosol | (S)-3-Hydroxyoctadecanoyl Coenzyme A [mitochondria] ⇌ (S)-3-Hydroxyoctadecanoyl Coenzyme A [cytosol] | several | - | DBI | 20511713, 11859412, 16908521, 8001684
Beta Oxidation of Fatty Acid | CoA + dihomo-gamma-linolenoyl-CoA + FAD + H2O + NAD+ → acetyl-CoA + FADH2 + gamma-linolenoyl-CoA + H+ + NADH | mitochondria | 4.2.1.74 | ACADM or ACADS | - Closed in the default model.
Beta Oxidation of Fatty Acid | 5 CoA + gamma-linolenoyl-CoA + 5 H2O + 5 NAD+ + 2 O2 → 5 acetyl-CoA + 5 H+ + 2 H2O2 + 5 NADH + octanoyl-CoA | mitochondria | 4.2.1.74 | ACADM or ACADS | - Closed in the default model.
Fatty Acid Beta Oxidation (C18:3->C16:3), Mitochondrial | CoA + FAD + gamma-linolenoyl-CoA + H2O + NAD+ → acetyl-CoA + FADH2 + H+ + NADH + 4,7,10-Hexadecatrienoyl Coenzyme A | mitochondria | - | ACADVL and HADHA and HADHB | 20195903, 20490924, 17143551
Fatty Acid Beta Oxidation (C16:3->C16:4), Mitochondrial | FAD + 4,7,10-Hexadecatrienoyl Coenzyme A → FADH2 + 2,4,7,10-Hexadecatetraenoyl Coenzyme A | mitochondria | - | ACADVL | 17374501
Fatty Acid Beta Oxidation (C16:4->C16:3), Mitochondrial | H+ + NADPH + 2,4,7,10-Hexadecatetraenoyl Coenzyme A → NADP+ + 3,7,10-Hexadecatrienoyl Coenzyme A | mitochondria | - | DECR1 | 7818482
Isomerization (C16:3), Mitochondrial | 3,7,10-Hexadecatrienoyl Coenzyme A → 2,7,10-Hexadecatrienoyl Coenzyme A | mitochondria | - | ECI1 | 15351645
Fatty Acid Beta Oxidation (C16:3->C14:2), Mitochondrial | CoA + H2O + NAD+ + 2,7,10-Hexadecatrienoyl Coenzyme A → acetyl-CoA + H+ + NADH + 5,8-Tetradecadienoyl Coenzyme A | mitochondria | - | HADHA and HADHB | 20195903, 20490924, 17143551
Fatty Acid Beta Oxidation (C14:2->C12:2), Mitochondrial | CoA + FAD + H2O + NAD+ + 5,8-Tetradecadienoyl Coenzyme A → acetyl-CoA + FADH2 + H+ + NADH + 3,6-Dodecadienoyl Coenzyme A | mitochondria | - | ACADVL and HADHA and HADHB | 20195903, 20490924, 17143551
Isomerization (C12:2), Mitochondrial | 3,6-Dodecadienoyl Coenzyme A → 2,6-Dodecadienoyl Coenzyme A | mitochondria | - | ECI1 | 15351645
Fatty Acid Beta Oxidation (C12:2->C10:1), Mitochondrial | CoA + H2O + NAD+ + 2,6-Dodecadienoyl Coenzyme A → 4-cis-decenoyl-CoA + acetyl-CoA + H+ + NADH | mitochondria | - | ECHS1 and HADH and ACAA2 | 20195903, 20490924, 17143551
Acyl Coenzyme A Oxidase | 4-cis-decenoyl-CoA + O2 → 2-trans-4-cis-decadienoyl-CoA + H2O2 | mitochondria | 1.3.3.6 | ACOX1 | 11356164, 7775433 Closed in the default model.
Reduction (C10:2->C10:1), Mitochondrial | 2-trans-4-cis-decadienoyl-CoA + H+ + NADPH → NADP+ + trans-3-decenoyl-CoA | mitochondria | - | DECR1 | 7818482
Beta Oxidation Fatty Acid | (8Z,11Z,14Z,17Z)-eicosatetraenoyl-CoA + CoA + FAD + H2O + NAD+ → (6Z,9Z,12Z,15Z)-octadecatetraenoyl-CoA + acetyl-CoA + FADH2 + H+ + NADH | mitochondria | 4.2.1.74 | ACADM or ACADS | - Closed in the default model.
Beta Oxidation of Fatty Acid | (6Z,9Z,12Z,15Z)-octadecatetraenoyl-CoA + 5 CoA + FAD + 5 H2O + 5 NAD+ → 5 acetyl-CoA + FADH2 + 5 H+ + 5 NADH + octanoyl-CoA | mitochondria | 4.2.1.74 | ACADM or ACADS | - Closed in the default model.
Fatty Acid Beta Oxidation (C18:4->C16:4), Mitochondrial | (6Z,9Z,12Z,15Z)-octadecatetraenoyl-CoA + CoA + FAD + H2O + NAD+ → acetyl-CoA + FADH2 + H+ + NADH + 4,7,10,13-Hexadecatetraenoyl Coenzyme A | mitochondria | - | ACADVL and HADHA and HADHB | 20195903, 20490924, 17143551
Fatty Acid Beta Oxidation (C16:4->C16:5), Mitochondrial | FAD + 4,7,10,13-Hexadecatetraenoyl Coenzyme A → FADH2 + 2,4,7,10,13-Hexadecapentaenoyl Coenzyme A | mitochondria | - | ACADVL | 17374501
Fatty Acid Beta Oxidation (C16:5->C16:4), Mitochondrial | H+ + NADPH + 2,4,7,10,13-Hexadecapentaenoyl Coenzyme A → NADP+ + 3,7,10,13-Hexadecatetraenoyl Coenzyme A | mitochondria | - | DECR1 | 7818482
Isomerization (C16:4), Mitochondrial | 3,7,10,13-Hexadecatetraenoyl Coenzyme A → 2,7,10,13-Hexadecatetraenoyl Coenzyme A | mitochondria | - | ECI1 | 15351645
Fatty Acid Beta Oxidation (C16:4->C14:3), Mitochondrial | CoA + H2O + NAD+ + 2,7,10,13-Hexadecatetraenoyl Coenzyme A → acetyl-CoA + H+ + NADH + 5,8,11-Tetradecatrienoyl Coenzyme A | mitochondria | - | HADHA and HADHB | 20195903, 20490924, 17143551
Beta Oxidation of Long Chain Fatty Acid | (7Z,10Z,13Z,16Z)-docosatetraenoyl-CoA + CoA + FAD + H2O + NAD+ → acetyl-CoA + arachidonyl-CoA + FADH2 + H+ + NADH | mitochondria | 4.2.1.74 | ACADM or ACADS | - Closed in the default model.
Beta Oxidation of Long Chain Fatty Acid | arachidonyl-CoA + 9 CoA + 5 FAD + 9 H2O + 9 NAD+ → 10 acetyl-CoA + 5 FADH2 + 9 H+ + 9 NADH | mitochondria | 1.3.99.3 | ACADM or ACADS | 2565344, 3035565 Closed in the default model.
Beta Oxidation of Long Chain Fatty Acid | (4Z,7Z,10Z,13Z,16Z)-docosapentaenoyl-CoA + CoA + H2O + NAD+ + O2 → (5Z,8Z,11Z,14Z,17Z)-eicosapentaenoyl-CoA + acetyl-CoA + H+ + H2O2 + NADH | mitochondria | 4.2.1.74 | ACADM or ACADS | - Closed in the default model.
Beta Oxidation of Fatty Acid | (5Z,8Z,11Z,14Z,17Z)-eicosapentaenoyl-CoA + CoA + H2O + NAD+ → (6Z,9Z,12Z,15Z)-octadecatetraenoyl-CoA + acetyl-CoA + H+ + NADH | mitochondria | 4.2.1.74 | ACADM or ACADS | - Closed in the default model.
Beta Oxidation of Long Chain Fatty Acid | (4Z,7Z,10Z,13Z,16Z,19Z)-docosahexaenoyl-CoA + CoA + H2O + NAD+ → (5Z,8Z,11Z,14Z,17Z)-eicosapentaenoyl-CoA + acetyl-CoA + H+ + NADH | mitochondria | 4.2.1.74 | ACADM or ACADS | 2565344, 3035565 Closed in the default model.
Beta Oxidation of Long Chain Fatty Acid | (15Z)-tetracosenoyl-CoA + 3 CoA + 3 H2O + 3 NAD+ + 3 O2 → 3 acetyl-CoA + 3 H+ + 3 H2O2 + 3 NADH + oleoyl-CoA | peroxisome | 4.2.1.74 | (ACAA1 and HSD17B4 and ACOX1) or (ACAA1 and EHHADH and ACOX1) | -
Acetyl Coenzyme A C-Acyltransferase | 3-oxo-all-cis-6,9,12,15,18-tetracosapentaenoyl-CoA + CoA + 2 H+ ⇌ acetyl-CoA + (7Z,10Z,13Z,16Z)-docosatetraenoyl-CoA | peroxisome | 2.3.1.16 | ACAA1 | 11734209
Beta Oxidation of Long Chain Fatty Acid | CoA + H2O + NAD+ + O2 + (7Z,10Z,13Z,16Z)-docosatetraenoyl-CoA → acetyl-CoA + arachidonyl-CoA + H+ + H2O2 + NADH | peroxisome | 4.2.1.74 | (ACAA1 and HSD17B4 and ACOX1) or (ACAA1 and EHHADH and ACOX1) | -
Palmitoyl Coenzyme A:L-Carnitine O-Palmitoyltransferase | arachidonyl-CoA + L-carnitine → CoA + arachidonyl-carnitine | peroxisome | 2.3.1.21 | CPT1A and CPT2 | 1735445, 1988962, 2355017, 6361812, 7892212
Beta Oxidation of Long Chain Fatty Acid | (9Z,12Z,15Z,18Z)-tetracosatetraenoyl-CoA + CoA + H2O + NAD+ + O2 → acetyl-CoA + H+ + H2O2 + NADH + (7Z,10Z,13Z,16Z)-docosatetraenoyl-CoA | peroxisome | 4.2.1.74 | (ACAA1 and HSD17B4 and ACOX1) or (ACAA1 and EHHADH and ACOX1) | -
Beta Oxidation of Long Chain Fatty Acid | (9Z,12Z,15Z,18Z,21Z)-tetracosapentaenoyl-CoA + CoA + H2O + NAD+ + O2 → acetyl-CoA + H+ + H2O2 + NADH + (7Z,10Z,13Z,16Z,19Z)-docosapentaenoyl-CoA | peroxisome | 4.2.1.74 | (ACAA1 and HSD17B4 and ACOX1) or (ACAA1 and EHHADH and ACOX1) | -
Beta Oxidation of Long Chain Fatty Acid | (6Z,9Z,12Z,15Z,18Z)-tetracosapentaenoyl-CoA + CoA + H2O + NAD+ + O2 → (4Z,7Z,10Z,13Z,16Z)-docosapentaenoyl-CoA + acetyl-CoA + H+ + H2O2 + NADH | peroxisome | 4.2.1.74 | (ACAA1 and HSD17B4 and ACOX1) or (ACAA1 and EHHADH and ACOX1) | -
Beta Oxidation of Long Chain Fatty Acid | (4Z,7Z,10Z,13Z,16Z)-docosapentaenoyl-CoA + CoA + H2O + NAD+ + O2 → acetyl-CoA + H+ + H2O2 + NADH + (5Z,8Z,11Z,14Z,17Z)-eicosapentaenoyl-CoA | peroxisome | 4.2.1.74 | (ACAA1 and HSD17B4 and ACOX1) or (ACAA1 and EHHADH and ACOX1) | -
Beta Oxidation of Long Chain Fatty Acid | CoA + H2O + NAD+ + (5Z,8Z,11Z,14Z,17Z)-eicosapentaenoyl-CoA → acetyl-CoA + H+ + NADH + (6Z,9Z,12Z,15Z)-octadecatetraenoyl-CoA | peroxisome | 4.2.1.74 | (ACAA1 and EHHADH and ACOX1) or (ACAA1 and HSD17B4 and ACOX1) | -
Beta Oxidation of Long Chain Fatty Acid | 5 CoA + 5 H2O + 5 NAD+ + O2 + (6Z,9Z,12Z,15Z)-octadecatetraenoyl-CoA → 5 acetyl-CoA + 5 H+ + H2O2 + 5 NADH + octanoyl-CoA | peroxisome | 4.2.1.74 | (ACAA1 and HSD17B4 and ACOX1) or (ACAA1 and EHHADH and ACOX1) | -
Fatty Acid Beta Oxidation (C8->C6), Peroxisomal | CoA + H2O + NAD+ + O2 + octanoyl-CoA → acetyl-CoA + H+ + H2O2 + hexanoyl-CoA + NADH | peroxisome | - | ACAA1 and EHHADH and HSD17B4 and ACOX1 | 11411544
Fatty Acid Beta Oxidation (C6->C4), Peroxisomal | CoA + H2O + hexanoyl-CoA + NAD+ + O2 → acetyl-CoA + butyryl-CoA + H+ + H2O2 + NADH | peroxisome | - | ACAA1 and EHHADH and HSD17B4 and ACOX1 | 11356164
Acylcoa Hydrolase, Peroxisome | H2O + hexanoyl-CoA → CoA + H+ + Hexanoate (N-C6:0) | peroxisome | - | - | - Closed in the default model.
Fatty Acid Beta Oxidation (C18:4->C16:4), Peroxisomal | CoA + H2O + NAD+ + O2 + (6Z,9Z,12Z,15Z)-octadecatetraenoyl-CoA → acetyl-CoA + H+ + H2O2 + NADH + 4,7,10,13-Hexadecatetraenoyl Coenzyme A | peroxisome | - | ACAA1 and EHHADH and HSD17B4 and ACOX1 | 20558530
Fatty Acid Beta Oxidation (C16:4->C16:5), Peroxisomal | O2 + 4,7,10,13-Hexadecatetraenoyl Coenzyme A → H2O2 + 2,4,7,10,13-Hexadecapentaenoyl Coenzyme A | peroxisome | - | ACOX1 | 18536048, 17458872
Fatty Acid Beta Oxidation (C16:5->C16:4), Peroxisomal | H+ + NADPH + 2,4,7,10,13-Hexadecapentaenoyl Coenzyme A → NADP+ + 3,7,10,13-Hexadecatetraenoyl Coenzyme A | peroxisome | - | DECR2 | 11514237
Isomerization (C16:4), Peroxisomal | 3,7,10,13-Hexadecatetraenoyl Coenzyme A → 2,7,10,13-Hexadecatetraenoyl Coenzyme A | peroxisome | - | EHHADH or ECI2 | 1495956, 2303409, 10419495, 3582650
Fatty Acid Beta Oxidation (C16:4->C14:3), Peroxisomal | CoA + H2O + NAD+ + 2,7,10,13-Hexadecatetraenoyl Coenzyme A → acetyl-CoA + H+ + NADH + 5,8,11-Tetradecatrienoyl Coenzyme A | peroxisome | - | ACAA1 and EHHADH and HSD17B4 | 7876265, 20558530
Fatty Acid Beta Oxidation (C14:3->C12:3), Peroxisomal | CoA + H2O + NAD+ + O2 + 5,8,11-Tetradecatrienoyl Coenzyme A → acetyl-CoA + H+ + H2O2 + NADH + 3,6,9-Dodecatrienoyl Coenzyme A | peroxisome | - | ACAA1 and EHHADH and HSD17B4 and ACOX1 | 20558530
Isomerization (C12:3), Peroxisomal | 3,6,9-Dodecatrienoyl Coenzyme A → 2,6,9-Dodecatrienoyl Coenzyme A | peroxisome | - | EHHADH or ECI2 | 1495956, 2303409, 10419495, 3582650
Fatty Acid Beta Oxidation (C12:3->C10:2), Peroxisomal | CoA + H2O + NAD+ + 2,6,9-Dodecatrienoyl Coenzyme A → acetyl-CoA + H+ + NADH + 4,7-Decadienoyl Coenzyme A | peroxisome | - | ACAA1 and EHHADH and HSD17B4 | 20558530, 20064629
Fatty Acid Beta Oxidation (C10:2->C10:3), Peroxisomal | O2 + 4,7-Decadienoyl Coenzyme A → H2O2 + 2,4,7-Decatrienoyl Coenzyme A | peroxisome | - | ACOX1 | 18536048, 17458872
Fatty Acid Beta Oxidation (C10:3->C10:2), Peroxisomal | H+ + NADPH + 2,4,7-Decatrienoyl Coenzyme A → NADP+ + 3,7-Decadienoyl Coenzyme A | peroxisome | - | DECR2 | 11514237
Isomerization (C10:2), Peroxisomal | 3,7-Decadienoyl Coenzyme A → 2,7-Decadienoyl Coenzyme A | peroxisome | - | EHHADH or ECI2 | 1495956, 2303409, 10419495, 3582650
Fatty Acid Beta Oxidation (C10:2->C8:1), Peroxisomal | CoA + H2O + NAD+ + 2,7-Decadienoyl Coenzyme A → acetyl-CoA + H+ + NADH + 5-Octenoyl Coenzyme A | peroxisome | - | ACAA1 and EHHADH and HSD17B4 | 20558530
Fatty Acid Beta Oxidation (C8:1->C6:1), Peroxisomal | CoA + H2O + NAD+ + O2 + 5-Octenoyl Coenzyme A → acetyl-CoA + H+ + H2O2 + NADH + 3-Hexenoyl Coenzyme A | peroxisome | - | ACAA1 and EHHADH and HSD17B4 and ACOX1 | 20558530
Isomerization (C6:1), Peroxisomal | 3-Hexenoyl Coenzyme A → (2E)-hexenoyl-CoA | peroxisome | - | EHHADH or ECI2 | 1495956, 2303409, 10419495, 3582650
Fatty Acid Beta Oxidation (C6:1->C4:0), Peroxisomal | (2E)-hexenoyl-CoA + CoA + H2O + NAD+ → acetyl-CoA + butyryl-CoA + H+ + NADH | peroxisome | - | ACAA1 and EHHADH and HSD17B4 | 20064629
Fatty Acid Beta Oxidation (C22:5->C22:6), Peroxisomal | (4Z,7Z,10Z,13Z,16Z)-docosapentaenoyl-CoA + O2 → H2O2 + 2,4,7,10,13,16-Docosahexenoyl Coenzyme A | peroxisome | - | ACOX1 | 18536048, 17458872
Fatty Acid Beta Oxidation (C22:6->C22:5), Peroxisomal | H+ + NADPH + 2,4,7,10,13,16-Docosahexenoyl Coenzyme A → NADP+ + 3,7,10,13,16-Docosapentenoyl Coenzyme A | peroxisome | - | DECR2 | 11514237
Isomerization (C22:5), Peroxisomal | 3,7,10,13,16-Docosapentenoyl Coenzyme A → 2,7,10,13,16-Docosapentenoyl Coenzyme A | peroxisome | - | EHHADH or ECI2 | 1495956, 2303409, 10419495, 3582650
Fatty Acid Beta Oxidation (C22:5->C20:4), Peroxisomal | CoA + H2O + NAD+ + 2,7,10,13,16-Docosapentenoyl Coenzyme A → acetyl-CoA + H+ + NADH + 5,8,11,14-Eicosatetraenoyl Coenzyme A | peroxisome | - | ACAA1 and EHHADH and HSD17B4 | 20064629
Fatty Acid Beta Oxidation (C20:4->C20:5), Peroxisomal | O2 + 5,8,11,14-Eicosatetraenoyl Coenzyme A → H2O2 + 2,5,8,11,14-Eicosapentaenoyl Coenzyme A | peroxisome | - | ACOX1 | 18536048, 17458872
Fatty Acid Beta Oxidation (C20:5->C18:4), Peroxisomal | CoA + H2O + NAD+ + 2,5,8,11,14-Eicosapentaenoyl Coenzyme A → acetyl-CoA + H+ + NADH + 3,6,9,12-Octadecatetraenoyl Coenzyme A | peroxisome | - | ACAA1 and EHHADH and HSD17B4 | 20064629
Isomerization (C18:4), Peroxisomal | 3,6,9,12-Octadecatetraenoyl Coenzyme A → 2,6,9,12-Octadecatetraenoyl Coenzyme A | peroxisome | - | EHHADH or ECI2 | 1495956, 2303409, 10419495, 3582650
Fatty Acid Beta Oxidation (C18:4->C16:3), Peroxisomal | CoA + H2O + NAD+ + 2,6,9,12-Octadecatetraenoyl Coenzyme A → acetyl-CoA + H+ + NADH + 4,7,10-Hexadecatrienoyl Coenzyme A | peroxisome | - | ACAA1 and EHHADH and HSD17B4 | 20064629
Fatty Acid Beta Oxidation (C16:3->C16:4), Peroxisomal | O2 + 4,7,10-Hexadecatrienoyl Coenzyme A → H2O2 + 2,4,7,10-Hexadecatetraenoyl Coenzyme A | peroxisome | - | ACOX1 | 18536048, 17458872
Fatty Acid Beta Oxidation (C16:4->C16:3), Peroxisomal | H+ + NADPH + 2,4,7,10-Hexadecatetraenoyl Coenzyme A → NADP+ + 3,7,10-Hexadecatrienoyl Coenzyme A | peroxisome | - | DECR2 | 11514237
Isomerization (C16:3), Peroxisomal | 3,7,10-Hexadecatrienoyl Coenzyme A → 2,7,10-Hexadecatrienoyl Coenzyme A | peroxisome | - | EHHADH or ECI2 | 1495956, 2303409, 10419495, 3582650
Fatty Acid Beta Oxidation (C16:3->C14:2), Peroxisomal | CoA + H2O + NAD+ + 2,7,10-Hexadecatrienoyl Coenzyme A → acetyl-CoA + H+ + NADH + 5,8-Tetradecadienoyl Coenzyme A | peroxisome | - | ACAA1 and EHHADH and HSD17B4 | 20558530
Fatty Acid Beta Oxidation (C14:2->C12:2), Peroxisomal | CoA + H2O + NAD+ + O2 + 5,8-Tetradecadienoyl Coenzyme A → acetyl-CoA + H+ + H2O2 + NADH + 3,6-Dodecadienoyl Coenzyme A | peroxisome | - | ACAA1 and EHHADH and HSD17B4 and ACOX1 | 20558530
Isomerization (C12:2), Peroxisomal | 3,6-Dodecadienoyl Coenzyme A → 2,6-Dodecadienoyl Coenzyme A | peroxisome | - | EHHADH or ECI2 | 1495956, 2303409, 10419495, 3582650
Fatty Acid Beta Oxidation (C12:2->C10:1), Peroxisomal | CoA + H2O + NAD+ + 2,6-Dodecadienoyl Coenzyme A → 4-cis-decenoyl-CoA + acetyl-CoA + H+ + NADH | peroxisome | - | ACAA1 and EHHADH and HSD17B4 | 20558530
RE1519X | 4-cis-decenoyl-CoA + FAD → 2-trans-4-cis-decadienoyl-CoA + FADH2 | peroxisome | 1.3.99.13 | ACOX3 or ACOX1 | 10407780, 11356167, 8973539 Closed in the default model.
Fatty Acid Beta Oxidation (C10:2->C10:1), Peroxisomal | 2-trans-4-cis-decadienoyl-CoA + H+ + NADPH → NADP+ + trans-3-decenoyl-CoA | peroxisome | - | DECR2 | 11514237 Closed in the default model.
Fatty Acid Beta Oxidation (C10:1->C10:2), Peroxisomal | 4-cis-decenoyl-CoA + O2 → 2-trans-4-cis-decadienoyl-CoA + H2O2 | peroxisome | - | ACOX1 | 18536048, 17458872
Beta Oxidation of Long Chain Fatty Acid | (6Z,9Z,12Z,15Z,18Z,21Z)-tetracosahexaenoyl-CoA + CoA + H2O + NAD+ + O2 → (4Z,7Z,10Z,13Z,16Z,19Z)-docosahexaenoyl-CoA + acetyl-CoA + H+ + H2O2 + NADH | peroxisome | 4.2.1.74 | (ACAA1 and HSD17B4 and ACOX1) or (ACAA1 and EHHADH and ACOX1) | -
Beta Oxidation of Long Chain Fatty Acid | (4Z,7Z,10Z,13Z,16Z,19Z)-docosahexaenoyl-CoA + CoA + H2O + NAD+ → acetyl-CoA + H+ + NADH + (5Z,8Z,11Z,14Z,17Z)-eicosapentaenoyl-CoA | peroxisome | 4.2.1.74 | (ACAA1 and HSD17B4 and ACOX1) or (ACAA1 and EHHADH and ACOX1) | -
Beta Oxidation of Long Chain Fatty Acid | CoA + H2O + hexacosanoyl-CoA + NAD+ + O2 → acetyl-CoA + H+ + H2O2 + NADH + tetracosanoyl-CoA | peroxisome | 4.2.1.74 | (ACAA1 and HSD17B4 and ACOX1) or (ACAA1 and EHHADH and ACOX1) | -
Beta Oxidation of Long Chain Fatty Acid | 2 CoA + 2 H2O + 2 NAD+ + 2 O2 + tetracosanoyl-CoA → 2 acetyl-CoA + eicosanoyl-CoA + 2 H+ + 2 H2O2 + 2 NADH | peroxisome | 4.2.1.74 | (ACAA1 and HSD17B4 and ACOX1) or (ACAA1 and EHHADH and ACOX1) | -
Beta Oxidation of Long Chain Fatty Acid | CoA + eicosanoyl-CoA + H2O + NAD+ + O2 → acetyl-CoA + H+ + H2O2 + NADH + stearoyl-CoA | peroxisome | 4.2.1.74 | (ACAA1 and HSD17B4 and ACOX1) or (ACAA1 and EHHADH and ACOX1) | -
Beta Oxidation of Long Chain Fatty Acid | CoA + H2O + NAD+ + O2 + stearoyl-CoA → acetyl-CoA + H+ + H2O2 + NADH + palmitoyl-CoA | peroxisome | 2.3.1.16 | (ACAA1 and HSD17B4 and ACOX1) or (ACAA1 and EHHADH and ACOX1) | -
Beta Oxidation of Long Chain Fatty Acid | 4 CoA + 4 H2O + 4 NAD+ + 4 O2 + palmitoyl-CoA → 4 acetyl-CoA + 4 H+ + 4 H2O2 + 4 NADH + octanoyl-CoA | peroxisome | 4.2.1.74 | (ACAA1 and HSD17B4 and ACOX1) or (ACAA1 and EHHADH and ACOX1) | -
Palmitoyl Coenzyme A:L-Carnitine O-Palmitoyltransferase | L-carnitine + palmitoyl-CoA → CoA + L-palmitoylcarnitine | peroxisome | 2.3.1.21 | CPT1A and CPT2 | 1735445, 1988962, 2355017, 6361812, 7892212 Closed in the default model.
Fatty Acid Beta Oxidation (C16->C14), Peroxisomal | CoA + H2O + NAD+ + O2 + palmitoyl-CoA → acetyl-CoA + H+ + H2O2 + myristoyl-CoA + NADH | peroxisome | - | ACAA1 and EHHADH and HSD17B4 and ACOX1 | 11411544, 7876265
Fatty Acid Beta Oxidation (C14->C12), Peroxisomal | CoA + H2O + myristoyl-CoA + NAD+ + O2 → acetyl-CoA + H+ + H2O2 + lauroyl-CoA + NADH | peroxisome | - | ACAA1 and EHHADH and HSD17B4 and ACOX1 | 11411544
Fatty Acid Beta Oxidation (C12->C10), Peroxisomal | CoA + H2O + lauroyl-CoA + NAD+ + O2 → acetyl-CoA + decanoyl-CoA + H+ + H2O2 + NADH | peroxisome | - | ACAA1 and EHHADH and HSD17B4 and ACOX1 | 11411544
Fatty Acid Beta Oxidation (C10->C8), Peroxisomal | CoA + decanoyl-CoA + H2O + NAD+ + O2 → acetyl-CoA + H+ + H2O2 + NADH + octanoyl-CoA | peroxisome | - | ACAA1 and EHHADH and HSD17B4 and ACOX1 | 11411544
Fatty Acid Beta Oxidation (C24->C22), Peroxisomal | CoA + H2O + NAD+ + O2 + tetracosanoyl-CoA → acetyl-CoA + docosanoyl-CoA + H+ + H2O2 + NADH | peroxisome | - | ACAA1 and EHHADH and HSD17B4 and ACOX1 | 2117919
Fatty Acid Beta Oxidation (C22->C20), Peroxisomal | CoA + docosanoyl-CoA + H2O + NAD+ + O2 → acetyl-CoA + eicosanoyl-CoA + H+ + H2O2 + NADH | peroxisome | - | ACAA1 and EHHADH and HSD17B4 and ACOX1 | 11124748
Heptadecanoate Transport into the Mitochondria | heptadecanoylcarnitine [cytosol] ⇌ heptadecanoylcarnitine [mitochondria] | several | 1.1.1.88 | SLC25A20 | 14598172
Lecithin-Cholesterol Acyltransferase | cholesterol + PC-LD pool → cholesterol-ester pool + 2-lysolecithin pool | extracellular | 2.3.1.43 | LCAT | 11435418, 11966470
Transport into the Mitochondria (Carnitine) | (6Z,9Z)-octadecadienoylcarnitine [cytosol] ⇌ (6Z,9Z)-octadecadienoylcarnitine [mitochondria] | several | 4.4.1.5 | SLC25A20 | -
Transport into the Mitochondria (Carnitine) | linoleic-carnitine [cytosol] ⇌ linoleic-carnitine [mitochondria] | several | - | SLC25A20 | -
Transport into the Mitochondria (Carnitine) | gamma-linolenoylcarnitine [cytosol] ⇌ gamma-linolenoylcarnitine [mitochondria] | several | - | SLC25A20 | -
Transport into the Cytosol from Peroxisome (Carnitine) | O-propanoylcarnitine [peroxisome] → O-propanoylcarnitine [cytosol] | several | - | - | 7654220 Closed in the default model.
Transport into the Mitochondria from Cytosol (Carnitine) | O-propanoylcarnitine [cytosol] ⇌ O-propanoylcarnitine [mitochondria] | several | - | SLC25A20 | 7654220
Pentadecanoate Transport into the Mitochondria | pentadecanoylcarnitine [cytosol] ⇌ pentadecanoylcarnitine [mitochondria] | several | 4.2.1.17 | SLC25A20 | 14598172
Transport into the Mitochondria (Carnitine) | (6Z,9Z,12Z,15Z)-octadecatetraenoylcarnitine [cytosol] ⇌ (6Z,9Z,12Z,15Z)-octadecatetraenoylcarnitine [mitochondria] | several | 2.4.99.7 | SLC25A20 | -
Transport into the Mitochondria (Carnitine) | (9Z,12Z,15Z,18Z,21Z)-tetracosapentaenoylcarnitine [cytosol] ⇌ (9Z,12Z,15Z,18Z,21Z)-tetracosapentaenoylcarnitine [mitochondria] | several | - | SLC25A20 | -
Transport into the Mitochondria (Carnitine) | (6Z,9Z,12Z,15Z,18Z)-tetracosapentaenoylcarnitine [cytosol] ⇌ (6Z,9Z,12Z,15Z,18Z)-tetracosapentaenoylcarnitine [mitochondria] | several | 3.6.1.15 | SLC25A20 | -
Transport into the Mitochondria (Carnitine) | (9Z,12Z,15Z,18Z)-tetracosatetraenoylcarnitine [cytosol] ⇌ (9Z,12Z,15Z,18Z)-tetracosatetraenoylcarnitine [mitochondria] | several | - | SLC25A20 | -
Transport into the Mitochondria (Carnitine) | (5Z,8Z,11Z,14Z,17Z)-eicosapentaenoylcarnitine [cytosol] ⇌ (5Z,8Z,11Z,14Z,17Z)-eicosapentaenoylcarnitine [mitochondria] | several | 1.11.1.7 | SLC25A20 | -
Transport into the Mitochondria (Carnitine) | tetradecenoylcarnitine(5) [cytosol] ⇌ tetradecenoylcarnitine(5) [mitochondria] | several | 2.7.1.28 | SLC25A20 | -
Palmitoyl Coenzyme A:L-Carnitine O-Palmitoyltransferase | L-carnitine + linoleoyl-CoA → CoA + linoleic-carnitine | peroxisome | 2.3.1.21 | CPT1A and CPT2 | 1735445, 1988962, 2355017, 6361812, 7892212 Closed in the default model.
Long-Chain-Fatty-Acid---Coa Ligase | ATP + CoA + palmitolate → AMP + PPi + (2E)-hexadecenoyl-CoA | endoplasmic reticulum | 6.2.1.3 | ACSL4 or ACSL3 or ACSBG2 or SLC27A2 or ACSL1 or ACSL6 or ACSL5 | 8584017 Closed in the default model.
Long-Chain-Fatty-Acid---Coa Ligase | ATP + CoA + palmitolate → AMP + PPi + (2E)-hexadecenoyl-CoA | cytosol | 6.2.1.3 | ACSL4 or ACSL3 or ACSBG2 or SLC27A2 or ACSL1 or ACSL6 or ACSL5 | 8584017 Closed in the default model.
Long-Chain-Fatty-Acid---Coa Ligase | ATP + CoA + 8 H+ + stearidonic acid → AMP + PPi + stearoyl-CoA | endoplasmic reticulum | 6.2.1.3 | ACSL4 or ACSL3 or ACSBG2 or SLC27A2 or ACSL1 or ACSL6 or ACSL5 | 8584017
Long-Chain-Fatty-Acid---Coa Ligase | ATP + CoA + linolenate → AMP + gamma-linolenoyl-CoA + PPi | endoplasmic reticulum | 6.2.1.3 | ACSL4 or ACSL3 or ACSBG2 or SLC27A2 or ACSL1 or ACSL6 or ACSL5 | 8584017 Closed in the default model.
Long-Chain-Acyl Coenzyme A Dehydrogenase | 3-oxooleoyl-CoA + CoA → acetyl-CoA + palmitoleoyl-CoA | mitochondria | 2.3.1.86 | (HADHB and ACAA2) or (ACAA1 and HADHB) | -
RE1516X | FAD + linoleoyl-CoA → FADH2 + trans,cis,cis-2,9,12-octadecatrienoyl-CoA | peroxisome | 1.3.99.13 | ACOX3 or ACOX1 | 10407780, 11356167, 8973539 Closed in the default model.
RE1517X | cis,cis-palmito-7,10-dienoyl-CoA + FAD ⇌ FADH2 + trans,cis,cis-2,7,10-hexadecatrienoyl-CoA | peroxisome | 1.3.99.13 | ACOX3 or ACOX1 | 10407780, 11356167, 8973539
RE1518X | cis,cis-myristo-5,8-dienoyl-CoA + FAD → FADH2 + trans-2-cis,cis-5,8-tetradecatrienoyl-CoA | peroxisome | 1.3.99.13 | ACOX3 or ACOX1 | 10407780, 11356167, 8973539 Closed in the default model.
Long-Chain-Fatty-Acid- Coenzyme A Ligase | ATP + CoA + palmitolate → AMP + palmitoleoyl-CoA + PPi | mitochondria | 6.2.1.3 | ACSL4 or ACSL3 or ACSL1 or ACSL6 or ACSL5 | 10479480, 9784915 Closed in the default model.
RE2913X | FAD + palmitoleoyl-CoA → FADH2 + trans,cis-hexadeca-2,9-dienoyl-CoA | peroxisome | 1.3.99.3 | ACOX3 or ACOX1 | 1047780, 11135616, 8973539 Closed in the default model.
RE2914X | (7Z)-tetradecenoyl-CoA + FAD → FADH2 + trans,cis-myristo-2,7-dienoyl-CoA | peroxisome | 1.3.99.3 | ACOX3 or ACOX1 | 1047780, 11135616, 8973539 Closed in the default model.
Acyl Coenzyme A Oxidase | cis,cis-myristo-5,8-dienoyl-CoA + O2 → H2O2 + trans-2-cis,cis-5,8-tetradecatrienoyl-CoA | mitochondria | 1.3.3.6 | ACOX1 | 10407780, 7775433 Closed in the default model.
Dodecenoyl Coenzyme A Isomerase | trans-2-cis,cis-5,8-tetradecatrienoyl-CoA ⇌ (3E,5Z,8Z)-Tetradecatrienoyl Coenzyme A | mitochondria | 5.3.3.8 | EHHADH or ECI1 or ECI2 | 10407780, 7775433
RE3000M | (3E,5Z,8Z)-Tetradecatrienoyl Coenzyme A ⇌ Trans-2-Cis,Cis-4,8-Tetradecatrienoyl Coenzyme A | mitochondria | 2.3.1.16 | ECH1 | 10407780, 7775433
2,4-Dienoyl Coenzyme A Reductase (NADPH) | H+ + NADPH + Trans-2-Cis,Cis-4,8-Tetradecatrienoyl Coenzyme A ⇌ NADP+ + Trans-3-Cis-8-Tetradecadienoyl Coenzyme A | mitochondria | 1.3.1.34 | DECR1 | 10407780, 7775433
Dodecenoyl Coenzyme A Isomerase | Trans-2-Cis-8-Tetradecadienoyl Coenzyme A ⇌ Trans-3-Cis-8-Tetradecadienoyl Coenzyme A | mitochondria | 5.3.3.8 | EHHADH or ECI1 or ECI2 | 10407780, 7775433
Enoyl Coenzyme A Hydratase | H2O + Trans-2-Cis-8-Tetradecadienoyl Coenzyme A ⇌ (3S)-3-Hydroxy-Cis-8-Tetradecenoyl Coenzyme A | mitochondria | 4.2.1.17 | HADHA or EHHADH or ECHS1 or HADHB | 10407780, 7775433
3-Hydroxyacyl Coenzyme A Dehydrogenase | NAD+ + (3S)-3-Hydroxy-Cis-8-Tetradecenoyl Coenzyme A ⇌ H+ + NADH + 3-Oxo-Cis-8-Tetradecenoyl Coenzyme A | mitochondria | 1.1.1.35 | HSD17B10 or EHHADH or HSD17B4 or HADH | 10407780, 7775433
Phytanate- Coenzyme A Ligase | ATP + CoA + phytanic acid ⇌ AMP + PPi + 3(S)-Phytanoyl Coenzyme A | peroxisome | 6.2.1.24 | SLC27A2 | 11356164
Phytanoyl Coenzyme A Dioxygenase | AKG + O2 + 3(S)-Phytanoyl Coenzyme A → CO2 + succinate + 3(S)-2-Hydroxyphytanoyl Coenzyme A | peroxisome | 1.14.11.18 | PHYH | 8954107
RE3072X | 3(S)-2-Hydroxyphytanoyl Coenzyme A ⇌ 2(S)-pristanal + formyl-CoA | peroxisome | 1.2.1.3 | HACL1 | 10468558
Long-Chain-Aldehyde Dehydrogenase | 2(S)-pristanal + H2O + NAD+ ⇌ 2 H+ + NADH + pristanic acid | peroxisome | 1.2.1.48 | - | 11356164, 9662422
Long-Chain-Fatty-Acid- Coenzyme A Ligase | ATP + CoA + pristanic acid → (2S)-pristanoyl-CoA + AMP + PPi | peroxisome | 6.2.1.3 | ACSL4 or ACSL3 or SLC27A2 or ACSL1 or ACSL6 or ACSL5 | 11060359, 11356164 Closed in the default model.
Fatty Acid Activation (C15), Peroxisomal | ATP + CoA + pristanic acid → AMP + PPi + Pristanoyl Coenzyme A | peroxisome | - | SLC27A2 | 11591435, 10198260 Closed in the default model.
Peroxisomal Lumped Long Chain Fatty Acid Oxidation | 3 CoA + 3 H2O + 3 NAD+ + 2 O2 + Pristanoyl Coenzyme A → acetyl-CoA + 5 H+ + 2 H2O2 + 3 NADH + 2 propanoyl-CoA + 4,8-Dimethylnonanoyl Coenzyme A | peroxisome | 3.1.4.17 | ACAA1 and ACOX3 and EHHADH and HSD17B4 | 11591435, 12814641, 15599942, 1679347, 7487879, 8188243
Carnitine Dimethyl Nonanoyl Transferase, Revsible, Peroxisomal | L-carnitine + 4,8-Dimethylnonanoyl Coenzyme A ⇌ CoA + 4,8-dimethylnonanoylcarnitine | peroxisome | 2.3.1.7 | CROT or CRAT | 15464416, 7829107
Peroxisomal Acyl Coenzyme A Thioesterase | H2O + Pristanoyl Coenzyme A → CoA + H+ + pristanic acid | peroxisome | - | ACOT2 | 10944470 Closed in the default model.
Fatty Acid Beta Oxidation (C15Br->C13Br), Peroxisomal | CoA + H2O + NAD+ + O2 + Pristanoyl Coenzyme A → 4,8,12-trimethyltridecanoyl-CoA + H+ + H2O2 + NADH + propanoyl-CoA | peroxisome | - | ACAA1 and ACOX3 and EHHADH and HSD17B4 | 11591435
Fatty Acid Beta Oxidation (C13Br->C11Br), Peroxisomal | 4,8,12-trimethyltridecanoyl-CoA + CoA + H2O + NAD+ + O2 → acetyl-CoA + H+ + H2O2 + NADH + 2,6,10-Trimethyl Undecanoyl Coenzyme A | peroxisome | - | ACAA1 and ACOX3 and EHHADH and HSD17B4 | 11591435
Fatty Acid Beta Oxidation (C11Br->C9Br), Peroxisomal | CoA + H2O + NAD+ + O2 + 2,6,10-Trimethyl Undecanoyl Coenzyme A → H+ + H2O2 + NADH + propanoyl-CoA + 4,8-Dimethylnonanoyl Coenzyme A | peroxisome | - | ACAA1 and ACOX3 and EHHADH and HSD17B4 | 11591435
RE3110R | (6Z,9Z,12Z,15Z)-octadecatetraenoyl-CoA + H+ + malonyl-CoA → CO2 + CoA + 3-keto-eicosa-8,11,14,17-all-cis-tetraenoyl-CoA | endoplasmic reticulum | 3.3.2.9 | ELOVL5 or ELOVL1 or ELOVL6 or ELOVL2 | 10970790 Closed in the default model.
RE3112R | H+ + NADPH + 3-keto-eicosa-8,11,14,17-all-cis-tetraenoyl-CoA → NADP+ + 3(S)-hydroxy-all-cis-8,11,14,17-eicosatetraenoyl-CoA | endoplasmic reticulum | 3.1.3.59 | ELOVL1 | 10970790 Closed in the default model.
RE3113R | 3(S)-hydroxy-all-cis-8,11,14,17-eicosatetraenoyl-CoA → H2O + eicosa-(2E,8Z,11Z,14Z,17Z)-pentaenoyl-CoA | endoplasmic reticulum | - | ELOVL1 | 10970790 Closed in the default model.
RE3106R | H+ + NADPH + eicosa-(2E,8Z,11Z,14Z,17Z)-pentaenoyl-CoA → (8Z,11Z,14Z,17Z)-eicosatetraenoyl-CoA + NADP+ | endoplasmic reticulum | - | ELOVL1 | 10970790 Closed in the default model.
RE3170R | (8Z,11Z,14Z,17Z)-eicosatetraenoyl-CoA + H+ + malonyl-CoA → CO2 + CoA + 3-oxo-docosa-10,13,16,19-all-cis-tetraenoyl-CoA | endoplasmic reticulum | - | ELOVL5 or ELOVL1 or ELOVL6 or ELOVL2 | 10970790 Closed in the default model.
RE3171R | H+ + NADPH + 3-oxo-docosa-10,13,16,19-all-cis-tetraenoyl-CoA → NADP+ + 3(S)-hydroxy-docosa-10,13,16,19-all-cis-tetraenoyl-CoA | endoplasmic reticulum | 6.2.1.3 | ELOVL1 | 10970790 Closed in the default model.
RE3172R | 3(S)-hydroxy-docosa-10,13,16,19-all-cis-tetraenoyl-CoA → H2O + trans,cis,cis,cis,cis-2,10,13,16,19-docosapentaenoyl-CoA | endoplasmic reticulum | - | ELOVL1 | 10970790 Closed in the default model.
RE3169R | H+ + NADPH + trans,cis,cis,cis,cis-2,10,13,16,19-docosapentaenoyl-CoA → 10,13,16,19-docosatetraenoyl-CoA + NADP+ | endoplasmic reticulum | 1.1.1.35 | ELOVL1 | 10970790 Closed in the default model.
RE3174R | 10,13,16,19-docosatetraenoyl-CoA + H+ + malonyl-CoA → CO2 + CoA + 3-oxo-tetracosa-12,15,18,21-all-cis-tetraenoyl-CoA | endoplasmic reticulum | - | ELOVL5 or ELOVL1 or ELOVL6 or ELOVL2 | 10970790 Closed in the default model.
RE3175R | H+ + NADPH + 3-oxo-tetracosa-12,15,18,21-all-cis-tetraenoyl-CoA → NADP+ + 3(S)-hydroxy-tetracosa-12,15,18,21-all-cis-tetraenoyl-CoA | endoplasmic reticulum | - | ELOVL1 | 10970790 Closed in the default model.
RE3176R | 3(S)-hydroxy-tetracosa-12,15,18,21-all-cis-tetraenoyl-CoA → H2O + trans,cis,cis,cis,cis-2,12,15,18,21-tetracosapentaenoyl-CoA | endoplasmic reticulum | - | ELOVL1 | 10970790 Closed in the default model.
RE3173R | H+ + NADPH + trans,cis,cis,cis,cis-2,12,15,18,21-tetracosapentaenoyl-CoA → 12,15,18,21-tetracosatetraenoyl-CoA + NADP+ | endoplasmic reticulum | - | ELOVL1 | 10970790 Closed in the default model.